One subsystem of Reduced_model_CF_ZeLa_P8_Bio147 (LewisLabUCSD/iCHO3K), a genome-scale metabolic model of an organism or community that the file does not name: 35 reactions and 29 genes.

1. ATP/AMP transport, peroxisomal
   atp c10h12n5o13p3 [cytosol] + amp c10h12n5o7p [peroxisome] ⇌ amp c10h12n5o7p [cytosol] + atp c10h12n5o13p3 [peroxisome]
   Genes: Slc25a17

2. Adenosine 5-monophosphate phosphohydrolase (mitochondrial), EC 3.1.3.5
   h2o + amp c10h12n5o7p → phosphate + adenosine  (mitochondrion)
   Genes: Nt5c2 or Nt5c1a or Nt5c3a or Nt5c or Nt5e or Nt5c1b or Nt5m

3. Adenosine deaminase, EC 3.5.4.4
   H+ + h2o + adenosine → ammonium + inosine  (cytosol)
   Genes: Ada

4. purine-nucleoside phosphorylase (Inosine), EC 2.4.2.1, 2.4.2.15
   phosphate + inosine ⇌ alpha-d-ribose 1-phosphate + hypoxanthine  (cytosol)
   Genes: Pnp

5. purine-nucleoside phosphorylase (Deoxyinosine), EC 2.4.2.1, 2.4.2.4
   phosphate + deoxyinosine ⇌ 2-deoxy-d-ribose 1-phosphate + hypoxanthine  (cytosol)
   Genes: Pnp

6. purine-nucleoside phosphorylase (Deoxyadenosine), EC 2.4.2.1
   phosphate + deoxyadenosine ⇌ adenine + 2-deoxy-d-ribose 1-phosphate  (cytosol)
   Genes: Pnp

7. purine-nucleoside phosphorylase (Deoxyguanosine), EC 2.4.2.1, 2.4.2.4
   phosphate + deoxyguanosine ⇌ 2-deoxy-d-ribose 1-phosphate + guanine  (cytosol)
   Genes: Pnp

8. purine-nucleoside phosphorylase (Guanosine), EC 2.4.2.1, 2.4.2.15
   phosphate + guanosine ⇌ alpha-d-ribose 1-phosphate + guanine  (cytosol)
   Genes: Pnp

9. xanthine oxidase (hypoxanthine), EC 1.17.3.2
   h2o + o2 + hypoxanthine → hydrogen peroxide + xanthine  (cytosol)
   Genes: Xdh

10. xanthine dehydrogenase, EC 1.17.1.4
   h2o + NAD+ + xanthine → H+ + NADH + urate c5h4n4o3  (cytosol)
   Genes: Xdh

11. RE2888
   hydrogen peroxide + urate c5h4n4o3 ⇌ urea ch4n2o + alloxan  (cytosol)
   Genes: Tpo or Prdx6

12. xanthine  oxidase, EC 1.17.3.2
   h2o + o2 + xanthine → hydrogen peroxide + urate c5h4n4o3  (cytosol)
   Genes: Xdh

13. Adenosine deaminase, extracellular, EC 3.5.4.4
   H+ + h2o + adenosine → ammonium + inosine  (extracellular space)
   Genes: Ada

14. glutamine phosphoribosyldiphosphate amidotransferase, EC 2.4.2.14
   h2o + l-glutamine + 5-phospho-alpha-d-ribose 1-diphosphate → diphosphate + l-glutamate(1-) + 5-phospho-beta-d-ribosylamine  (cytosol)
   Genes: Ppat

15. phosphoribosylglycinamide synthase, EC 6.3.4.13
   atp c10h12n5o13p3 + glycine + 5-phospho-beta-d-ribosylamine → H+ + phosphate + adp c10h12n5o10p2 + n1-(5-phospho-d-ribosyl)glycinamide  (cytosol)
   Genes: Gart

16. phosphoribosylglycinamide formyltransferase, EC 2.1.2.2
   10-formyltetrahydrofolate + n1-(5-phospho-d-ribosyl)glycinamide → H+ + 5,6,7,8-tetrahydrofolate + n2-formyl-n1-(5-phospho-d-ribosyl)glycinamide  (cytosol)
   Genes: Gart

17. phosphoribosylformylglycinamidine synthase, EC 6.3.5.3
   atp c10h12n5o13p3 + h2o + l-glutamine + n2-formyl-n1-(5-phospho-d-ribosyl)glycinamide → H+ + l-glutamate(1-) + phosphate + adp c10h12n5o10p2 + 2-(formamido)-n1-(5-phospho-d-ribosyl)acetamidine  (cytosol)
   Genes: Pfas

18. 2-(Formamido)-N1-(5-phosphoribosyl)acetamidine cyclo-ligase (ADP-forming) Purine metabolism EC:6.3.3.1
   atp c10h12n5o13p3 + 2-(formamido)-n1-(5-phospho-d-ribosyl)acetamidine → 2 H+ + phosphate + adp c10h12n5o10p2 + 5-amino-1-(5-phospho-d-ribosyl)imidazole  (cytosol)
   Genes: Gart

19. phosphoribosylaminoimidazole carboxylase, EC 4.1.1.21
   co2 + 5-amino-1-(5-phospho-d-ribosyl)imidazole ⇌ H+ + 5-amino-1-(5-phospho-d-ribosyl)imidazole-4-carboxylate  (cytosol)
   Genes: Paics

20. phosphoribosylaminoimidazolesuccinocarboxamide synthase
   l-aspartate(1-) + atp c10h12n5o13p3 + 5-amino-1-(5-phospho-d-ribosyl)imidazole-4-carboxylate ⇌ H+ + phosphate + adp c10h12n5o10p2 + (s)-2-[5-amino-1-(5-phospho-d-ribosyl)imidazole-4-carboxamido]succinate  (cytosol)
   Genes: Paics

21. adenylosuccinate lyase
   (s)-2-[5-amino-1-(5-phospho-d-ribosyl)imidazole-4-carboxamido]succinate → fumarate + 5-amino-1-(5-phospho-d-ribosyl)imidazole-4-carboxamide  (cytosol)
   Genes: Adsl

22. phosphoribosylaminoimidazolecarboxamide formyltransferase, EC 2.1.2.3
   5-amino-1-(5-phospho-d-ribosyl)imidazole-4-carboxamide + 10-formyltetrahydrofolate ⇌ 5,6,7,8-tetrahydrofolate + 5-formamido-1-(5-phospho-d-ribosyl)imidazole-4-carboxamide  (cytosol)
   Genes: Atic

23. IMP cyclohydrolase, EC 2.1.2.3, 3.5.4.10
   5-formamido-1-(5-phospho-d-ribosyl)imidazole-4-carboxamide → h2o + imp c10h11n4o8p  (cytosol)
   Genes: Atic

24. 5'-nucleotidase (IMP), EC 3.1.3.5, 3.1.3.99
   h2o + imp c10h11n4o8p → phosphate + inosine  (cytosol)
   Genes: Nt5c2 or Nt5c1b or Nt5c1a or Nt5c3a or Nt5e

25. 5'-nucleotidase (dAMP), lysosome, EC 3.1.3.5, 3.1.3.89
   h2o + damp(2-) → phosphate + 2-deoxyadenosine  (lysosome)
   Genes: Acp2 or Acp3 or Acp6 or Acp5

26. 5'-nucleotidase (AMP), lysosome, EC 3.1.3.5
   h2o + amp c10h12n5o7p → phosphate + adenosine  (lysosome)
   Genes: Acp2 or Acp3 or Acp6 or Acp5

27. 5'-nucleotidase (dGMP), lysosomal, EC 3.1.3.5, 3.1.3.89
   h2o + DGMP → phosphate + deoxyguanosine  (lysosome)
   Genes: Acp2 or Acp3 or Acp6 or Acp5

28. 5'-nucleotidase (GMP), lysosome, EC 3.1.3.5
   h2o + gmp c10h12n5o8p → phosphate + guanosine  (lysosome)
   Genes: Acp2 or Acp3 or Acp6 or Acp5

29. Pyrophosphate phosphohydrolase EC:3.6.1.1
   h2o + diphosphate → H+ + 2 phosphate  (peroxisome)
   Genes: Ppa1 or Lhpp or LOC100756805

30. AMP:pyrophosphate phosphoribosyltransferase Purine metabolism EC:2.4.2.7, EC 2.4.2.8
   diphosphate + amp c10h12n5o7p ⇌ adenine + 5-phospho-alpha-d-ribose 1-diphosphate  (extracellular space)
   Genes: Hprt1 and Aprt

31. Guanosine 5-triphosphate pyrophosphohydrolase Purine metabolism EC:3.6.1.19
   h2o + gtp c10h12n5o14p3 → H+ + diphosphate + gmp c10h12n5o8p  (cytosol)
   Genes: Itpa

32. xanthine oxidase, EC 1.17.3.2
   h2o + o2 + hypoxanthine → hydrogen peroxide + xanthine  (peroxisome)
   Genes: Xdh

33. xanthine dehydrogenase, peroxisomal, EC 1.17.1.4
   h2o + NAD+ + xanthine → H+ + NADH + urate c5h4n4o3  (peroxisome)
   Genes: Xdh

34. xanthine oxidase,peroxisomal, EC 1.17.3.2
   h2o + o2 + xanthine → hydrogen peroxide + urate c5h4n4o3  (peroxisome)
   Genes: Xdh

35. Postulated Transport Reaction
   atp c10h12n5o13p3 [cytosol] + ADP [lysosome] → adp c10h12n5o10p2 [cytosol] + ATP [lysosome]

Genes: Slc25a17, Gart, Nt5c2, Nt5c1a, Nt5c3a, Nt5c, Nt5e, Nt5c1b, Nt5m, Ada, Adsl, Atic, Paics, Ppat, Acp2, Acp3, Acp6, Acp5, Pfas, Pnp, Ppa1, Lhpp, LOC100756805, Hprt1, Aprt, Itpa, Tpo, Prdx6, Xdh

Subsystem: PURINE METABOLISM